A KEGG organism pathway
Organism: Paenibacillus sp. Y412MC10 (Prokaryotes > Bacteria > Bacilli > Paenibacillus)
Genes are placed on KEGG's reference pathway by orthology. The organism may not use every step.

Reactions
  (S)-3-Hydroxyhexadecanoyl-CoA <=> 3-Oxopalmitoyl-CoA. (S)-3-Hydroxyhexadecanoyl-CoA + NAD+ <=> 3-Oxopalmitoyl-CoA + NADH + H+ (R04737, EC 1.1.1.35). Catalysed by 3-hydroxyacyl-CoA dehydrogenase: GYMC10_0260.
  3-Oxopalmitoyl-CoA <=> Tetradecanoyl-CoA + Acetyl-CoA. Tetradecanoyl-CoA + Acetyl-CoA <=> CoA + 3-Oxopalmitoyl-CoA (R03991, EC 2.3.1.16). Catalysed by acetyl-CoA acyltransferase: GYMC10_0261.
  (S)-3-Hydroxytetradecanoyl-CoA <=> 3-Oxotetradecanoyl-CoA. (S)-3-Hydroxytetradecanoyl-CoA + NAD+ <=> 3-Oxotetradecanoyl-CoA + NADH (R04739, EC 1.1.1.35). Catalysed by 3-hydroxyacyl-CoA dehydrogenase: GYMC10_0260.
  3-Oxotetradecanoyl-CoA <=> Lauroyl-CoA + Acetyl-CoA. Lauroyl-CoA + Acetyl-CoA <=> CoA + 3-Oxotetradecanoyl-CoA (R03858, EC 2.3.1.16). Catalysed by acetyl-CoA acyltransferase: GYMC10_0261.
  (S)-3-Hydroxydodecanoyl-CoA <=> 3-Oxododecanoyl-CoA. (S)-3-Hydroxydodecanoyl-CoA + NAD+ <=> 3-Oxododecanoyl-CoA + NADH + H+ (R04741, EC 1.1.1.35). Catalysed by 3-hydroxyacyl-CoA dehydrogenase: GYMC10_0260.
  3-Oxododecanoyl-CoA <=> Decanoyl-CoA + Acetyl-CoA. Decanoyl-CoA + Acetyl-CoA <=> CoA + 3-Oxododecanoyl-CoA (R04742, EC 2.3.1.16). Catalysed by acetyl-CoA acyltransferase: GYMC10_0261.
  (S)-Hydroxydecanoyl-CoA <=> 3-Oxodecanoyl-CoA. (S)-Hydroxydecanoyl-CoA + NAD+ <=> 3-Oxodecanoyl-CoA + NADH + H+ (R04743, EC 1.1.1.35). Catalysed by 3-hydroxyacyl-CoA dehydrogenase: GYMC10_0260.
  3-Oxodecanoyl-CoA <=> Octanoyl-CoA + Acetyl-CoA. Octanoyl-CoA + Acetyl-CoA <=> CoA + 3-Oxodecanoyl-CoA (R03778, EC 2.3.1.16). Catalysed by acetyl-CoA acyltransferase: GYMC10_0261.
  (S)-3-Hydroxyoctanoyl-CoA <=> 3-Oxooctanoyl-CoA. (S)-3-Hydroxyoctanoyl-CoA + NAD+ <=> 3-Oxooctanoyl-CoA + NADH + H+ (R04745, EC 1.1.1.35). Catalysed by 3-hydroxyacyl-CoA dehydrogenase: GYMC10_0260.
  3-Oxooctanoyl-CoA <=> Hexanoyl-CoA + Acetyl-CoA. Hexanoyl-CoA + Acetyl-CoA <=> CoA + 3-Oxooctanoyl-CoA (R04747, EC 2.3.1.16). Catalysed by acetyl-CoA acyltransferase: GYMC10_0261.
  (S)-Hydroxyhexanoyl-CoA <=> 3-Oxohexanoyl-CoA. (S)-Hydroxyhexanoyl-CoA + NAD+ <=> 3-Oxohexanoyl-CoA + NADH + H+ (R04748, EC 1.1.1.35). Catalysed by 3-hydroxyacyl-CoA dehydrogenase: GYMC10_0260.
  3-Oxohexanoyl-CoA <=> Butanoyl-CoA + Acetyl-CoA. Acetyl-CoA + Butanoyl-CoA <=> CoA + 3-Oxohexanoyl-CoA (R01177, EC 2.3.1.16). Catalysed by acetyl-CoA acyltransferase: GYMC10_0261.
  (S)-3-Hydroxybutanoyl-CoA <=> Acetoacetyl-CoA. (S)-3-Hydroxybutanoyl-CoA + NAD+ <=> Acetoacetyl-CoA + NADH + H+ (R01975, EC 1.1.1.35). Catalysed by 3-hydroxyacyl-CoA dehydrogenase: GYMC10_0260.
  Acetoacetyl-CoA <=> Acetyl-CoA. 2 Acetyl-CoA <=> CoA + Acetoacetyl-CoA (R00238, EC 2.3.1.16). Catalysed by acetyl-CoA acyltransferase: GYMC10_0261.
  Hexadecanoic acid <=> Palmitoyl-CoA. ATP + Hexadecanoic acid + CoA <=> AMP + Palmitoyl-CoA + Diphosphate (R01280, EC 6.2.1.3). Catalysed by long-chain-fatty-acid---CoA ligase: GYMC10_0263.
  Primary alcohol <=> Aldehyde. Primary alcohol + NAD+ <=> Aldehyde + NADH + H+ (R00623, EC 1.1.1.1). Catalysed by S-(hydroxymethyl)glutathione dehydrogenase / alcohol dehydrogenase: GYMC10_2482, GYMC10_4710; acetaldehyde dehydrogenase / alcohol dehydrogenase: GYMC10_2063.
  Aldehyde <=> Fatty acid. Aldehyde + NAD+ + H2O <=> Fatty acid + NADH + H+ (R00631, EC 1.2.1.3). Catalysed by aldehyde dehydrogenase (NAD+): GYMC10_5434.
  Fatty acid => alpha-Hydroxy fatty acid. [Reduced NADPH---hemoprotein reductase] + Fatty acid + Oxygen <=> alpha-Hydroxy fatty acid + [Oxidized NADPH---hemoprotein reductase] + H2O (R04121, EC 1.14.14.1). Catalysed by cytochrome P450 / NADPH-cytochrome P450 reductase: GYMC10_2763.

Name of this pathway: Fatty acid degradation - Paenibacillus sp. Y412MC10
KEGG pathway gym00071
Class: Metabolism > Lipid metabolism

Modules complete in this genome
  beta-Oxidation, acyl-CoA synthesis (M00086)
